One subsystem of Path2Models BMID000000141537, a genome-scale metabolic model of Penicillium chrysogenum (strain ATCC 28089 / DSM 1075 / Wisconsin 54-1255): 24 reactions and 38 genes.
The model assigns no subsystems; reactions are grouped by the KEGG pathway of their KEGG reaction, so a group may be only a fragment of its pathway. Arrows are two-way because the pipeline did not curate directions.

1. D-fructose-1,6-bisphosphate D-glyceraldehyde-3-phosphate-lyase (glycerone-phosphate-forming), EC 4.1.2.13
   D-fructofuranose 1,6-bisphosphate(4-) <=> D-glyceraldehyde 3-phosphate + glycerone phosphate  (intracellular)
   Genes: Pc18g01220 or Pc21g09930

2. ATP:D-fructose-6-phosphate 1-phosphotransferase, EC 2.7.1.11
   H(+) + D-fructofuranose 1,6-bisphosphate(4-) + ADP <=> ATP + beta-D-fructofuranose 6-phosphate(2-)  (intracellular)
   Genes: Pc12g13500 or Pc22g05750

3. D-Fructose-1,6-bisphosphate 1-phosphohydrolase, EC 3.1.3.11
   H2O + D-fructofuranose 1,6-bisphosphate(4-) <=> beta-D-fructofuranose 6-phosphate(2-) + phosphate  (intracellular)
   Genes: Pc22g05750 or Pc12g13500

4. Acetate:CoA ligase (AMP-forming), EC 6.2.1.1
   diphosphate(3-) + AMP + acetyl-CoA(4-) <=> CoA + acetate + ATP  (intracellular)
   Genes: Pc22g06680

5. ATP:acetate phosphotransferase, EC 2.7.2.1, 2.7.2.15
   acetyl phosphate(2-) + ADP <=> acetate + ATP  (intracellular)
   Genes: Pc18g00650

6. 3-Phosphoserine:2-oxoglutarate aminotransferase, EC 2.6.1.52
   2-oxoglutarate + O-phospho-L-serine <=> 3-phospho-hydroxypyruvate + L-glutamate  (intracellular)
   Genes: Pc12g04370

7. 3-Phospho-D-glycerate:NAD+ 2-oxidoreductase, EC 1.1.1.95
   H(+) + NADH(2-) + 3-phospho-hydroxypyruvate <=> 3-phospho-D-glycerate + NAD(+)  (intracellular)
   Genes: Pc12g10550 or Pc20g00530

8. 2-Phospho-D-glycerate 2,3-phosphomutase, EC 5.4.2.1, 5.4.2.4
   3-phospho-D-glycerate <=> 2-phospho-D-glycerate  (intracellular)
   Genes: Pc12g16040 or Pc18g03320 or Pc22g23970

9. 2-phospho-D-glycerate hydro-lyase (phosphoenolpyruvate-forming), EC 4.2.1.11
   H2O + phosphoenolpyruvate <=> 2-phospho-D-glycerate  (intracellular)
   Genes: Pc14g01740

10. (S)-malate:NAD+ oxidoreductase, EC 1.1.1.299, 1.1.1.37, 1.1.1.38
   H(+) + NADH(2-) + oxaloacetate <=> NAD(+) + (S)-malate  (intracellular)
   Genes: Pc12g04750 or Pc20g01610

11. D-Glycerate:NAD+ 2-oxidoreductase, EC 1.1.1.26, 1.1.1.29, 1.1.1.79, 1.1.1.81
   H(+) + NADH(2-) + 3-hydroxypyruvate <=> D-glycerate + NAD(+)  (intracellular)
   Genes: Pc21g03190

12. Formate:NAD+ oxidoreductase, EC 1.2.1.2
   formate + NAD(+) <=> NADH(2-) + CO(2)  (intracellular)
   Genes: Pc12g04310

13. pyruvate:ferredoxin 2-oxidoreductase (CoA-acetylating), EC 1.2.7.-, 1.2.7.1
   H(+) + CO(2) + reduced ferredoxin + acetyl-CoA(4-) <=> CoA + oxidized ferredoxin + pyruvate  (intracellular)
   Genes: Pc12g05620 or Pc14g00690 or Pc20g01630 or Pc20g04720 or Pc22g11710

14. ATP:pyruvate,water phosphotransferase, EC 2.7.9.2
   H2O + pyruvate + ATP <=> 2 H(+) + AMP + phosphoenolpyruvate + phosphate  (intracellular)
   Genes: Pc18g06000

15. phosphate:oxaloacetate carboxy-lyase (adding phosphate;phosphoenolpyruvate-forming), EC 4.1.1.31
   H(+) + oxaloacetate + phosphate <=> CO(2) + H2O + phosphoenolpyruvate  (intracellular)
   Genes: Pc12g09360

16. S-(hydroxymethyl)glutathione dehydrogenase, EC 1.-.-.-, 1.1.1.284
   H(+) + NADH(2-) + S-formylglutathionate(1-) <=> S-(hydroxymethyl)glutathione(1-) + NAD(+)  (intracellular)
   Genes: Pc22g25070

17. methanol:NAD+ oxidoreductase, EC 1.1.1.244
   H(+) + NADH(2-) + formaldehyde <=> methanol + NAD(+)  (intracellular)
   Genes: Pc12g13740 or Pc13g06280 or Pc13g14950 or Pc16g07060 or Pc16g11860 or Pc20g06360 or Pc22g21240

18. Methanol:oxygen oxidereductase, EC 1.1.3.13
   hydrogen peroxide + formaldehyde <=> methanol + dioxygen  (intracellular)
   Genes: Pc12g13740 or Pc13g06280 or Pc13g14950 or Pc16g07060 or Pc16g11860 or Pc20g06360 or Pc22g21240

19. methanol:ferricytochrome-c oxidoreductase, EC 1.1.2.7
   2 H(+) + 2 ferrocytochrome c + formaldehyde <=> methanol + 2 ferricytochrome c  (intracellular)
   Genes: Pc12g13740 or Pc13g06280 or Pc13g14950 or Pc16g07060 or Pc16g11860 or Pc20g06360 or Pc22g21240

20. O-phospho-L-serine phosphohydrolase, EC 3.1.3.2, 3.1.3.26, 3.1.3.3, 3.1.3.8
   H2O + O-phospho-L-serine <=> L-serine + phosphate  (intracellular)
   Genes: Pc20g03210

21. L-Serine:glyoxylate aminotransferase, EC 2.6.1.45
   L-serine + glyoxylate <=> glycine + 3-hydroxypyruvate  (intracellular)
   Genes: Pc16g02790 or Pc12g16020 or Pc13g05010

22. 5,10-Methylenetetrahydrofolate:glycine hydroxymethyltransferase, EC 2.1.2.1
   (6R)-5,10-methylenetetrahydrofolate + H2O + glycine <=> L-serine + (6S)-5,6,7,8-tetrahydrofolate  (intracellular)
   Genes: Pc12g16020 or Pc13g05010 or Pc16g07470

23. 5,10-methylenetetrahydromethanopterin:glycine hydroxymethyltransferase, EC 2.1.2.-, 2.1.2.1
   H2O + glycine + 5,10-methylenetetrahydromethanopterin(3-) <=> L-serine + 5,6,7,8-tetrahydromethanopterin(3-)  (intracellular)
   Genes: Pc12g16020 or Pc13g05010

24. S-Formylglutathione hydrolase, EC 3.1.2.12
   H2O + S-formylglutathionate(1-) <=> H(+) + formate + glutathione  (intracellular)
   Genes: Pc12g05820

Genes: Pc18g01220, Pc21g09930, Pc14g01740, Pc12g16040, Pc18g03320, Pc22g23970, Pc12g13500, Pc22g05750, Pc22g06680, Pc12g04750, Pc20g01610, Pc16g02790, Pc12g16020, Pc13g05010, Pc12g10550, Pc20g00530, Pc21g03190, Pc12g04370, Pc20g03210, Pc16g07470, Pc18g00650, Pc12g04310, Pc12g05820, Pc22g25070, Pc12g13740, Pc13g06280, Pc13g14950, Pc16g07060, Pc16g11860, Pc20g06360, Pc22g21240, Pc12g05620, Pc14g00690, Pc20g01630, Pc20g04720, Pc22g11710, Pc12g09360, Pc18g06000

Subsystem: Methane metabolism